One subsystem of PlantCoreMetabolism v1.3.0 (NAMlab/PlantEd), a genome-scale metabolic model of an organism or community that the file does not name: 6 reactions.

reaction | equation | compartment | EC | gene rule | PMID
PYRUVDEH-RXN:NIL | PYRUVATE + NAD + CO-A => NADH + ACETYL-COA + CARBON-DIOXIDE | plastid | 1.2.1.- | - | -
PYRUVDEH-RXN:NIL | NAD + CO-A + PYRUVATE => CARBON-DIOXIDE + ACETYL-COA + NADH | mitochondrion | 1.2.1.- | - | -
PYRUVDEH-RXN:NIL | PYRUVATE + NAD + CO-A => NADH + ACETYL-COA + CARBON-DIOXIDE | plastid | 1.2.1.- | - | -
PYRUVDEH-RXN:NIL | NAD + CO-A + PYRUVATE => ACETYL-COA + CARBON-DIOXIDE + NADH | mitochondrion | 1.2.1.- | - | -
PYRUVDEH-RXN:NIL | PYRUVATE + NAD + CO-A => NADH + ACETYL-COA + CARBON-DIOXIDE | plastid | 1.2.1.- | - | -
PYRUVDEH-RXN:NIL | NAD + CO-A + PYRUVATE => ACETYL-COA + CARBON-DIOXIDE + NADH | mitochondrion | 1.2.1.- | - | -

Subsystem: pyruvatefermentationtoacetateII